AGORA2 Helicobacter pylori Hp P 15b: Methionine and cysteine metabolism
Organism: Helicobacter pylori Hp P 15b
13 reactions and 12 genes.
Reactions are grouped by the subsystem they have in other AGORA2 strains.

- hydrogen cyanide + 3-mercaptopyruvate => H+ + Pyruvate + thiocyanate in the cytoplasm. 3-Mercaptopyruvate Sulfurtransferase (EC 2.8.1.2), encoded by WP_000376783.1 or AYS16_RS07950 or WP_001155596.1.
- L-Methionine Sulfoxide + Reduced thioredoxin <=> H2O + L-methionine + Oxidized thioredoxin in the cytoplasm. L-methionine-S-oxide reductase, reversible (EC 1.8.4.13, 1.8.4.14), encoded by AYS16_RS04080.
- ATP + H2O + L-methionine => S-Adenosyl-L-methionine + phosphate + Diphosphate in the cytoplasm. Methionine Adenosyltransferase (EC 2.5.1.6), encoded by AYS16_RS02040.
- 3 S-Adenosyl-L-methionine <=> 3 5-Methylthioadenosine + 4 H+ + Nicotianamine in the cytoplasm. S-adenosyl-L-methionine:S-adenosyl-L-methionine 3-amino-3-carboxypropyltransferase, encoded by WP_000604229.1.
- O-Acetyl-L-serine + Reduced thioredoxin + thiosulfate(2-) <=> Acetate + L-cysteine + H+ + Sulfite + Oxidized thioredoxin in the cytoplasm. cysteine synthase (Thiosulfate) (EC 2.5.1.47), encoded by WP_000604229.1.
- L-cysteine + H2O => Hydrogen sulfide + Ammonium + Pyruvate in the cytoplasm. Cysteine Desulfhydrase (EC 4.4.1.1), encoded by AYS16_RS01545 or WP_000551104.1.
- O-Acetyl-L-serine + Hydrogen sulfide => Acetate + L-cysteine + H+ in the cytoplasm. cysteine synthase (EC 2.5.1.47), encoded by 992108.3.325_8.peg.
- 3-mercaptopyruvate + Sulfite => Pyruvate + thiosulfate(2-) in the cytoplasm. 3-Mercaptopyruvate:Cyanide Sulfurtransferase (EC 2.8.1.2), encoded by WP_000376783.1 or AYS16_RS07950 or WP_001155596.1.
- S-Ribosyl-L-homocysteine => 4,5-dihydroxy-2,3-pentanedione + L-homocysteine in the cytoplasm. S-ribosylhomocysteine cleavage enzyme (EC 4.4.1.21), encoded by AYS16_RS01540.
- L-homocysteine + L-serine => L-cystathionine + H2O in the cytoplasm. Cystathionine Beta-Synthase (EC 4.2.1.22), encoded by 992108.3.325_8.peg.
- L-cystathionine + H2O => 2-Oxobutanoate + L-cysteine + Ammonium in the cytoplasm. Cystathionine G-Lyase (EC 4.4.1.1), encoded by AYS16_RS01545.
- Acetyl-CoA + L-serine => O-Acetyl-L-serine + CoA in the cytoplasm. Serine acetyltransferase (EC 2.3.1.30), encoded by 992108.3.718_1.peg.
- L-serine => Ammonium + Pyruvate in the cytoplasm. L-Serine Ammonia-Lyase Ec:4.3.1.17, encoded by AYS16_RS01715 and AYS16_RS01715.